SRR9220534.asm1 (Gibbons-Lab/2021_microbiome_course_data): Heavy Metal Tolerance
Organism: an organism or community that the file does not name
6 reactions and 3 genes.
The model file names no subsystems; reactions are grouped by the subsystem or pathway that their identifiers have in BiGG, VMH, KEGG or MetaCyc, so a group may be only a fragment of its pathway.

- Arsenite [cytosol] + H+ [periplasm] -> Arsenite [periplasm] + H+ [cytosol]. Arsenite transporter via proton antiport  periplasm, encoded by k141_25_27.
- Cadmium [cytosol] + H+ [periplasm] -> Cadmium [extracellular space] + H+ [cytosol]. Cadmium  Cd2  transport out via proton antiport  cytosolexternal, encoded by k141_2_9.
- Cadmium [periplasm] + H+ [periplasm] -> Cadmium [extracellular space] + H+ [cytosol]. Cadmium  Cd2  transport out via proton antiport  periplasmexternal, encoded by k141_2_9.
- Copper [cytosol] + H+ [periplasm] + Potassium [periplasm] -> Copper [periplasm] + H+ [cytosol] + Potassium [cytosol]. Copper  Cu2  transport out via proton antiport  periplasm, encoded by k141_19_3.
- H+ [periplasm] + Zinc [cytosol] -> H+ [cytosol] + Zinc [extracellular space]. Zinc  Zn2  transport out via proton antiport  cytosolexternal, encoded by k141_2_9.
- H+ [periplasm] + Zinc [periplasm] -> H+ [cytosol] + Zinc [extracellular space]. Zinc  Zn2  transport out via proton antiport  periplasmexternal, encoded by k141_2_9.